1162717.3 (emmamglass/ProbioticsAndWomensHealth): Butanoate metabolism
Organism: Pseudostreptobacillus hongkongensis
3 reactions and 2 genes.
The model file names no subsystems; reactions are grouped by the subsystem or pathway that their identifiers have in BiGG, VMH, KEGG or MetaCyc, so a group may be only a fragment of its pathway.
Identifiers like ecor:SAMEA4412678_1404 are KEGG genes, often of other species, which seem to stand in for this genome's matching genes.

1. (R,R)-Butane-2,3-diol:NAD+ oxidoreductase, EC 1.1.1.4
   BDOH + NAD <-> ACTN + NADH + H+  (cytosol)
   Genes: ecor:SAMEA4412678_1404

2. (R)-Acetoin:NAD+ oxidoreductase, EC 1.1.1.303
   (-)-acetoin + NAD <-> DTYL + NADH + H+  (cytosol)
   Genes: ecor:SAMEA4412678_1404

3. butanal dehydrogenase, EC 1.2.1.10, 1.2.1.57, 1.2.1.87
   Butanal + NAD + CoA <-> NADH + H+ + Butyryl-CoA  (cytosol)
   Genes: smf:Smon_1052